One subsystem of blankName (saracardoso/Metabolic_Models), a genome-scale metabolic model of Homo sapiens: 59 reactions and 22 genes.

- CMP-N-acetylneuraminate + l2fn2m2masn → CMP + H+ + keratan sulfate I biosynthesis, precursor 1 in the Golgi apparatus. MAR07335 (EC 2.4.99.6), encoded by ST3GAL4 or ST3GAL3. Closed in the default model.
- keratan sulfate I biosynthesis, precursor 1 + UDP-N-acetylglucosamine → H+ + keratan sulfate I biosynthesis, precursor 2 + UDP in the Golgi apparatus. MAR07336, encoded by B3GNT7 or B3GNT2 or B4GAT1 or QTGAL or B3GNT4 or B3GNT8 or B3GNT3. Closed in the default model.
- keratan sulfate I biosynthesis, precursor 2 + UDP-galactose → H+ + keratan sulfate I biosynthesis, precursor 3 + UDP in the Golgi apparatus. MAR07337, encoded by B4GALT1 or B4GALT2 or B4GALT5 or B4GALT3. Closed in the default model.
- keratan sulfate I biosynthesis, precursor 3 + UDP-N-acetylglucosamine → H+ + keratan sulfate I biosynthesis, precursor 4 + UDP in the Golgi apparatus. MAR07338, encoded by B3GNT7 or B3GNT2 or B4GAT1 or QTGAL or B3GNT4 or B3GNT8 or B3GNT3. Closed in the default model.
- keratan sulfate I biosynthesis, precursor 4 + PAPS → H+ + keratan sulfate I biosynthesis, precursor 5 + PAP in the Golgi apparatus. MAR07339 (EC 2.8.2.-), encoded by CHST5 or CHST4 or CHST2 or CHST6. Closed in the default model.
- keratan sulfate I biosynthesis, precursor 5 + UDP-galactose → H+ + keratan sulfate I biosynthesis, precursor 6 + UDP in the Golgi apparatus. MAR07340, encoded by B4GALT1 or B4GALT2 or B4GALT5 or B4GALT3. Closed in the default model.
- keratan sulfate I biosynthesis, precursor 6 + UDP-N-acetylglucosamine → H+ + keratan sulfate I biosynthesis, precursor 7 + UDP in the Golgi apparatus. MAR07341, encoded by B3GNT7 or B3GNT2 or B4GAT1 or QTGAL or B3GNT4 or B3GNT8 or B3GNT3. Closed in the default model.
- keratan sulfate I biosynthesis, precursor 7 + PAPS → H+ + keratan sulfate I biosynthesis, precursor 8 + PAP in the Golgi apparatus. MAR07342 (EC 2.8.2.-), encoded by CHST5 or CHST4 or CHST2 or CHST6. Closed in the default model.
- keratan sulfate I biosynthesis, precursor 8 + UDP-galactose → H+ + keratan sulfate I biosynthesis, precursor 9 + UDP in the Golgi apparatus. MAR07343, encoded by B4GALT1 or B4GALT2 or B4GALT5 or B4GALT3. Closed in the default model.
- keratan sulfate I biosynthesis, precursor 9 + UDP-N-acetylglucosamine → H+ + keratan sulfate I biosynthesis, precursor 10 + UDP in the Golgi apparatus. MAR07344, encoded by B3GNT7 or B3GNT2 or B4GAT1 or QTGAL or B3GNT4 or B3GNT8 or B3GNT3. Closed in the default model.
- keratan sulfate I biosynthesis, precursor 10 + PAPS → H+ + keratan sulfate I biosynthesis, precursor 11 + PAP in the Golgi apparatus. MAR07345 (EC 2.8.2.-), encoded by CHST5 or CHST4 or CHST2 or CHST6. Closed in the default model.
- keratan sulfate I biosynthesis, precursor 11 + UDP-galactose → H+ + keratan sulfate I biosynthesis, precursor 12 + UDP in the Golgi apparatus. MAR07346, encoded by B4GALT1 or B4GALT2 or B4GALT5 or B4GALT3. Closed in the default model.
- keratan sulfate I biosynthesis, precursor 12 + UDP-N-acetylglucosamine → H+ + keratan sulfate I biosynthesis, precursor 13 + UDP in the Golgi apparatus. MAR07347, encoded by B3GNT7 or B3GNT2 or B4GAT1 or QTGAL or B3GNT4 or B3GNT8 or B3GNT3. Closed in the default model.
- keratan sulfate I biosynthesis, precursor 13 + PAPS → H+ + keratan sulfate I biosynthesis, precursor 14 + PAP in the Golgi apparatus. MAR07348 (EC 2.8.2.-), encoded by CHST5 or CHST4 or CHST2 or CHST6. Closed in the default model.
- keratan sulfate I biosynthesis, precursor 14 + UDP-galactose → H+ + keratan sulfate I biosynthesis, precursor 15 + UDP in the Golgi apparatus. MAR07349, encoded by B4GALT1 or B4GALT2 or B4GALT5 or B4GALT3. Closed in the default model.
- keratan sulfate I biosynthesis, precursor 15 + UDP-N-acetylglucosamine → H+ + keratan sulfate I biosynthesis, precursor 16 + UDP in the Golgi apparatus. MAR07350, encoded by B3GNT7 or B3GNT2 or B4GAT1 or QTGAL or B3GNT4 or B3GNT8 or B3GNT3. Closed in the default model.
- keratan sulfate I biosynthesis, precursor 16 + PAPS → H+ + keratan sulfate I biosynthesis, precursor 17 + PAP in the Golgi apparatus. MAR07351 (EC 2.8.2.-), encoded by CHST5 or CHST4 or CHST2 or CHST6. Closed in the default model.
- keratan sulfate I biosynthesis, precursor 17 + UDP-galactose → H+ + keratan sulfate I biosynthesis, precursor 18 + UDP in the Golgi apparatus. MAR07352, encoded by B4GALT1 or B4GALT2 or B4GALT5 or B4GALT3. Closed in the default model.
- keratan sulfate I biosynthesis, precursor 18 + UDP-N-acetylglucosamine → H+ + keratan sulfate I biosynthesis, precursor 19 + UDP in the Golgi apparatus. MAR07353, encoded by B3GNT7 or B3GNT2 or B4GAT1 or QTGAL or B3GNT4 or B3GNT8 or B3GNT3. Closed in the default model.
- keratan sulfate I biosynthesis, precursor 19 + PAPS → H+ + keratan sulfate I biosynthesis, precursor 20 + PAP in the Golgi apparatus. MAR07354 (EC 2.8.2.-), encoded by CHST5 or CHST4 or CHST2 or CHST6. Closed in the default model.
- keratan sulfate I biosynthesis, precursor 20 + UDP-galactose → H+ + keratan sulfate I biosynthesis, precursor 21 + UDP in the Golgi apparatus. MAR07355, encoded by B4GALT1 or B4GALT2 or B4GALT5 or B4GALT3. Closed in the default model.
- keratan sulfate I biosynthesis, precursor 21 + UDP-N-acetylglucosamine → H+ + keratan sulfate I biosynthesis, precursor 22 + UDP in the Golgi apparatus. MAR07356, encoded by B3GNT7 or B3GNT2 or B4GAT1 or QTGAL or B3GNT4 or B3GNT8 or B3GNT3. Closed in the default model.
- keratan sulfate I biosynthesis, precursor 22 + PAPS → H+ + keratan sulfate I biosynthesis, precursor 23 + PAP in the Golgi apparatus. MAR07357 (EC 2.8.2.-), encoded by CHST5 or CHST4 or CHST2 or CHST6. Closed in the default model.
- keratan sulfate I biosynthesis, precursor 23 + UDP-galactose → H+ + keratan sulfate I biosynthesis, precursor 24 + UDP in the Golgi apparatus. MAR07358, encoded by B4GALT1 or B4GALT2 or B4GALT5 or B4GALT3. Closed in the default model.
- keratan sulfate I biosynthesis, precursor 24 + UDP-N-acetylglucosamine → H+ + keratan sulfate I biosynthesis, precursor 25 + UDP in the Golgi apparatus. MAR07359, encoded by B3GNT7 or B3GNT2 or B4GAT1 or QTGAL or B3GNT4 or B3GNT8 or B3GNT3. Closed in the default model.
- keratan sulfate I biosynthesis, precursor 25 + PAPS → H+ + keratan sulfate I biosynthesis, precursor 26 + PAP in the Golgi apparatus. MAR07360 (EC 2.8.2.-), encoded by CHST5 or CHST4 or CHST2 or CHST6. Closed in the default model.
- keratan sulfate I biosynthesis, precursor 26 + UDP-galactose → H+ + keratan sulfate I biosynthesis, precursor 27 + UDP in the Golgi apparatus. MAR07361, encoded by B4GALT1 or B4GALT2 or B4GALT5 or B4GALT3. Closed in the default model.
- keratan sulfate I biosynthesis, precursor 27 + UDP-N-acetylglucosamine → H+ + keratan sulfate I biosynthesis, precursor 28 + UDP in the Golgi apparatus. MAR07362, encoded by B3GNT7 or B3GNT2 or B4GAT1 or QTGAL or B3GNT4 or B3GNT8 or B3GNT3. Closed in the default model.
- keratan sulfate I biosynthesis, precursor 28 + PAPS → H+ + keratan sulfate I biosynthesis, precursor 29 + PAP in the Golgi apparatus. MAR07363 (EC 2.8.2.-), encoded by CHST5 or CHST4 or CHST2 or CHST6. Closed in the default model.
- keratan sulfate I biosynthesis, precursor 29 + UDP-galactose → H+ + keratan sulfate I biosynthesis, precursor 30 + UDP in the Golgi apparatus. MAR07364, encoded by B4GALT1 or B4GALT2 or B4GALT5 or B4GALT3. Closed in the default model.
- keratan sulfate I biosynthesis, precursor 30 + UDP-N-acetylglucosamine → H+ + keratan sulfate I biosynthesis, precursor 31 + UDP in the Golgi apparatus. MAR07365, encoded by B3GNT7 or B3GNT2 or B4GAT1 or QTGAL or B3GNT4 or B3GNT8 or B3GNT3. Closed in the default model.
- keratan sulfate I biosynthesis, precursor 31 + PAPS → H+ + keratan sulfate I biosynthesis, precursor 32 + PAP in the Golgi apparatus. MAR07366 (EC 2.8.2.-), encoded by CHST5 or CHST4 or CHST2 or CHST6. Closed in the default model.
- keratan sulfate I biosynthesis, precursor 32 + UDP-galactose → H+ + keratan sulfate I biosynthesis, precursor 33 + UDP in the Golgi apparatus. MAR07367, encoded by B4GALT1 or B4GALT2 or B4GALT5 or B4GALT3. Closed in the default model.
- keratan sulfate I biosynthesis, precursor 33 + UDP-N-acetylglucosamine → H+ + keratan sulfate I biosynthesis, precursor 34 + UDP in the Golgi apparatus. MAR07368, encoded by B3GNT7 or B3GNT2 or B4GAT1 or QTGAL or B3GNT4 or B3GNT8 or B3GNT3. Closed in the default model.
- keratan sulfate I biosynthesis, precursor 34 + PAPS → H+ + keratan sulfate I biosynthesis, precursor 35 + PAP in the Golgi apparatus. MAR07369 (EC 2.8.2.-), encoded by CHST5 or CHST4 or CHST2 or CHST6. Closed in the default model.
- keratan sulfate I biosynthesis, precursor 35 + UDP-galactose → H+ + keratan sulfate I biosynthesis, precursor 36 + UDP in the Golgi apparatus. MAR07370, encoded by B4GALT1 or B4GALT2 or B4GALT5 or B4GALT3. Closed in the default model.
- keratan sulfate I biosynthesis, precursor 36 + PAPS → H+ + keratan sulfate I + PAP in the Golgi apparatus. MAR07371 (EC 2.8.2.17, 2.8.2.21), encoded by CHST3 or CHST7 or CHST1. Closed in the default model.
- CMP-N-acetylneuraminate + core 2 → CMP + H+ + keratan sulfate II biosynthesis, precursor 1 in the Golgi apparatus. MAR07442 (EC 2.4.99.4), encoded by ST3GAL1 or ST3GAL4 or ST3GAL2. Closed in the default model.
- keratan sulfate II biosynthesis, precursor 1 + UDP-galactose → H+ + keratan sulfate II biosynthesis, precursor 2 + UDP in the Golgi apparatus. MAR07443, encoded by B4GALT1 or B4GALT2 or B4GALT5 or B4GALT3. Closed in the default model.
- keratan sulfate II biosynthesis, precursor 2 + UDP-N-acetylglucosamine → H+ + keratan sulfate II biosynthesis, precursor 3 + UDP in the Golgi apparatus. MAR07444, encoded by B3GNT7 or B3GNT2 or B4GAT1 or QTGAL or B3GNT4 or B3GNT8 or B3GNT3. Closed in the default model.
- keratan sulfate II biosynthesis, precursor 3 + UDP-galactose → H+ + keratan sulfate II biosynthesis, precursor 4 + UDP in the Golgi apparatus. MAR07445, encoded by B4GALT1 or B4GALT2 or B4GALT5 or B4GALT3. Closed in the default model.
- keratan sulfate II biosynthesis, precursor 4 + UDP-N-acetylglucosamine → H+ + keratan sulfate II biosynthesis, precursor 5 + UDP in the Golgi apparatus. MAR07446, encoded by B3GNT7 or B3GNT2 or B4GAT1 or QTGAL or B3GNT4 or B3GNT8 or B3GNT3. Closed in the default model.
- keratan sulfate II biosynthesis, precursor 5 + PAPS → H+ + keratan sulfate II biosynthesis, precursor 6 + PAP in the Golgi apparatus. MAR07447 (EC 2.8.2.-), encoded by CHST5 or CHST4 or CHST2 or CHST6. Closed in the default model.
- keratan sulfate II biosynthesis, precursor 6 + UDP-galactose → H+ + keratan sulfate II biosynthesis, precursor 7 + UDP in the Golgi apparatus. MAR07448, encoded by B4GALT1 or B4GALT2 or B4GALT5 or B4GALT3. Closed in the default model.
- keratan sulfate II biosynthesis, precursor 7 + UDP-N-acetylglucosamine → H+ + keratan sulfate II biosynthesis, precursor 8 + UDP in the Golgi apparatus. MAR07449, encoded by B3GNT7 or B3GNT2 or B4GAT1 or QTGAL or B3GNT4 or B3GNT8 or B3GNT3. Closed in the default model.
- keratan sulfate II biosynthesis, precursor 8 + PAPS → H+ + keratan sulfate II biosynthesis, precursor 9 + PAP in the Golgi apparatus. MAR07450 (EC 2.8.2.-), encoded by CHST5 or CHST4 or CHST2 or CHST6. Closed in the default model.
- keratan sulfate II biosynthesis, precursor 9 + UDP-galactose → H+ + keratan sulfate II biosynthesis, precursor 10 + UDP in the Golgi apparatus. MAR07451, encoded by B4GALT1 or B4GALT2 or B4GALT5 or B4GALT3. Closed in the default model.
- keratan sulfate II biosynthesis, precursor 10 + PAPS → H+ + keratan sulfate II (core 2-linked) + PAP in the Golgi apparatus. MAR07452 (EC 2.8.2.17, 2.8.2.21), encoded by CHST3 or CHST7 or CHST1. Closed in the default model.
- core 4 + 2 UDP-galactose → 2 H+ + keratan sulfate II (core 4-linked), biosynthesis, precursor 1 + 2 UDP in the Golgi apparatus. MAR07471, encoded by B4GALT1 or B4GALT2 or B4GALT5 or B4GALT3. Closed in the default model.
- CMP-N-acetylneuraminate + keratan sulfate II (core 4-linked), biosynthesis, precursor 1 → CMP + H+ + keratan sulfate II (core 4-linked), biosynthesis, precursor 2 in the Golgi apparatus. MAR07472 (EC 2.4.99.4), encoded by ST3GAL1 or ST3GAL4 or ST3GAL2. Closed in the default model.
- keratan sulfate II (core 4-linked), biosynthesis, precursor 2 + UDP-N-acetylglucosamine → H+ + keratan sulfate II (core 4-linked), biosynthesis, precursor 3 + UDP in the Golgi apparatus. MAR07473, encoded by B3GNT7 or B3GNT2 or B4GAT1 or QTGAL or B3GNT4 or B3GNT8 or B3GNT3. Closed in the default model.
- keratan sulfate II (core 4-linked), biosynthesis, precursor 3 + UDP-galactose → H+ + keratan sulfate II (core 4-linked), biosynthesis, precursor 4 + UDP in the Golgi apparatus. MAR07474, encoded by B4GALT1 or B4GALT2 or B4GALT5 or B4GALT3. Closed in the default model.
- keratan sulfate II (core 4-linked), biosynthesis, precursor 4 + UDP-N-acetylglucosamine → H+ + keratan sulfate II (core 4-linked), biosynthesis, precursor 5 + UDP in the Golgi apparatus. MAR07475, encoded by B3GNT7 or B3GNT2 or B4GAT1 or QTGAL or B3GNT4 or B3GNT8 or B3GNT3. Closed in the default model.
- keratan sulfate II (core 4-linked), biosynthesis, precursor 5 + PAPS → H+ + keratan sulfate II (core 4-linked), biosynthesis, precursor 6 + PAP in the Golgi apparatus. MAR07476 (EC 2.8.2.-), encoded by CHST5 or CHST4 or CHST2 or CHST6. Closed in the default model.
- keratan sulfate II (core 4-linked), biosynthesis, precursor 6 + UDP-galactose → H+ + keratan sulfate II (core 4-linked), biosynthesis, precursor 7 + UDP in the Golgi apparatus. MAR07477, encoded by B4GALT1 or B4GALT2 or B4GALT5 or B4GALT3. Closed in the default model.
- keratan sulfate II (core 4-linked), biosynthesis, precursor 7 + UDP-N-acetylglucosamine → H+ + keratan sulfate II (core 4-linked), biosynthesis, precursor 8 + UDP in the Golgi apparatus. MAR07478, encoded by B3GNT7 or B3GNT2 or B4GAT1 or QTGAL or B3GNT4 or B3GNT8 or B3GNT3. Closed in the default model.
- keratan sulfate II (core 4-linked), biosynthesis, precursor 8 + PAPS → H+ + keratan sulfate II (core 4-linked), biosynthesis, precursor 9 + PAP in the Golgi apparatus. MAR07479 (EC 2.8.2.-), encoded by CHST5 or CHST4 or CHST2 or CHST6. Closed in the default model.
- keratan sulfate II (core 4-linked), biosynthesis, precursor 9 + UDP-galactose → H+ + keratan sulfate II (core 4-linked), biosynthesis, precursor 10 + UDP in the Golgi apparatus. MAR07480, encoded by B4GALT1 or B4GALT2 or B4GALT5 or B4GALT3. Closed in the default model.
- keratan sulfate II (core 4-linked), biosynthesis, precursor 10 + PAPS → H+ + keratan sulfate II (core 4-linked) + PAP in the Golgi apparatus. MAR07481 (EC 2.8.2.17, 2.8.2.21), encoded by CHST3 or CHST7 or CHST1. Closed in the default model.

Genes: ST3GAL4, ST3GAL3, B3GNT7, B3GNT2, B4GAT1, QTGAL, B3GNT4, B3GNT8, B3GNT3, B4GALT1, B4GALT2, B4GALT5, B4GALT3, CHST5, CHST4, CHST2, CHST6, CHST3, CHST7, CHST1, ST3GAL1, ST3GAL2

Subsystem: Keratan sulfate biosynthesis